filtered-Reactions.tbl (DriesClose/Validation-PaRMMoSaHN): pyrimidine deoxyribonucleotide phosphorylation
Organism: an organism or community that the file does not name
12 reactions and 1 gene.

reaction | equation | compartment | EC | gene rule | PMID
ATP:2'-deoxy-5-hydroxymethylcytidine-5'-diphosphate phosphotransferase | ATP + 2'-Deoxy-5-hydroxymethylcytidine-5'-diphosphate ⇌ ADP + 2'-Deoxy-5-hydroxymethylcytidine-5'-triphosphate | cytosol | 2.7.4.6 | OCPOBL_24870 | -
ATP:UDP phosphotransferase | ATP + UDP ⇌ ADP + UTP | cytosol | 2.7.4.6 | OCPOBL_24870 | -
ATP:GDP phosphotransferase | ATP + GDP ⇌ ADP + GTP | cytosol | 2.7.4.6 | OCPOBL_24870 | -
ATP:nucleoside-diphosphate phosphotransferase | ATP + NDP ⇌ ADP + NTP | cytosol | 2.7.4.6 | OCPOBL_24870 | -
ATP:CDP phosphotransferase | ATP + CDP ⇌ ADP + CTP | cytosol | 2.7.4.6 | OCPOBL_24870 | -
ATP:IDP phosphotransferase | ATP + IDP ⇌ ADP + ITP | cytosol | 2.7.4.6 | OCPOBL_24870 | -
ATP:dADP phosphotransferase | ATP + dADP ⇌ ADP + dATP | cytosol | 2.7.4.6 | OCPOBL_24870 | -
ATP:dGDP phosphotransferase | ATP + dGDP ⇌ ADP + dGTP | cytosol | 2.7.4.6 | OCPOBL_24870 | -
ATP:dTDP phosphotransferase | ATP + dTDP ⇌ ADP + TTP | cytosol | 2.7.4.6 | OCPOBL_24870 | -
ATP:dCDP phosphotransferase | ATP + dCDP ⇌ ADP + dCTP | cytosol | 2.7.4.6 | OCPOBL_24870 | -
ATP:dUDP phosphotransferase | ATP + dUDP ⇌ ADP + dUTP | cytosol | 2.7.4.6 | OCPOBL_24870 | -
ATP:dIDP phosphotransferase | ATP + dIDP ⇌ ADP + dITP | cytosol | 2.7.4.6 | OCPOBL_24870 | -